Glutamate metabolism in Prevotella shahii DSM 15611 JCM 12083
Subsystem of EMBL GEMs Prevotella shahii DSM 15611 JCM 12083, a genome-scale metabolic model of Prevotella shahii DSM 15611 JCM 12083. It holds 3 reactions and 3 genes.
The model file names no subsystems; reactions are grouped by the subsystem or pathway that their identifiers have in BiGG, VMH, KEGG or MetaCyc, so a group may be only a fragment of its pathway.

1. Glutaminase, EC 6.3.5.5
   L-Glutamine + H2O → L-Glutamate + Ammonium  (periplasm)
   Genes: WP_025817440.1 or WP_044075962.1

2. Glutamine synthetase, EC 6.3.1.2
   ATP + L-Glutamate + Ammonium → ADP + L-Glutamine + H+ + Phosphate  (cytosol)
   Genes: WP_025815217.1

3. Glutaminase, EC 6.3.5.5
   L-Glutamine + H2O → L-Glutamate + Ammonium  (cytosol)
   Genes: WP_025817440.1

Genes: WP_025815217.1, WP_025817440.1, WP_044075962.1